AGORA 1.03 Paenibacillus lactis 154: NAD metabolism
Organism: Paenibacillus lactis 154
19 reactions and 19 genes.

1. L-aspartate oxidase (ASPO1), EC 1.4.3.16, 1.4.3.2
   L-aspartate(1-) + H2O + O2 -> Hydrogen peroxide + Ammonium + Oxaloacetate  (cytosol)
   Genes: g.27495.CDS.5232

2. L-aspartate oxidase (ASPO5), EC 1.5.99
   L-aspartate(1-) + Fumarate -> H+ + Iminoaspartate + Succinate  (cytosol)

3. quinolinate synthase (QULNS), EC 2.5.1.72
   Dihydroxyacetone phosphate + Iminoaspartate -> 2 H2O + phosphate + quinolinate(2-)  (cytosol)
   Genes: 743719.3.peg.5842

4. Nicotinate-Nucleotide Diphosphorylase (Carboxylating) (NNDPR), EC 2.4.2.19
   2 H+ + 5-Phospho-alpha-D-ribose 1-diphosphate + quinolinate(2-) -> CO2 + Nicotinate D-ribonucleotide + Diphosphate  (cytosol)
   Genes: 743719.3.peg.5844

5. Nicotinate-Nucleotide Adenylyltransferase (NNATr), EC 2.7.7.1, 2.7.7.18
   ATP + H+ + Nicotinate D-ribonucleotide -> Deamino-NAD+ + Diphosphate  (cytosol)
   Genes: 743719.3.peg.2217

6. NAD synthase (nh3) (NADS1), EC 6.3.1.5, 6.3.5.1
   ATP + Deamino-NAD+ + Ammonium -> AMP + H+ + NAD+ + Diphosphate  (cytosol)
   Genes: 743719.3.peg.5367

7. NAD Synthase (Glutamine-Hydrolysing) (NADS2), EC 6.3.5.1
   ATP + Deamino-NAD+ + L-glutamine + H2O -> AMP + L-glutamate(1-) + H+ + NAD+ + Diphosphate  (cytosol)

8. Nicotinate-nucleotide dimethylbenzimidazole phosphoribosyltransferase (NNDMBRT), EC 2.4.2.21
   5,6-Dimethylbenzimidazole + Nicotinate D-ribonucleotide -> N1-(5-Phospho-alpha-D-ribosyl)-5,6-dimethylbenzimidazole + H+ + Nicotinate  (cytosol)
   Genes: g.27495.CDS.740

9. NAPRTase (NAPRT), EC 2.4.2.11
   H+ + Nicotinate + 5-Phospho-alpha-D-ribose 1-diphosphate -> Nicotinate D-ribonucleotide + Diphosphate  (cytosol)
   Genes: g.27495.CDS.1199

10. Nicotinate D-Ribonucleotide Phosphohydrolase (NT5C), EC 3.1.3.-, 3.1.3.5
   H2O + Nicotinate D-ribonucleotide -> Nicotinate D-ribonucleoside + phosphate  (cytosol)
   Genes: g.27495.CDS.5654 or g.27495.CDS.472 or g.27495.CDS.409

11. nucleotide phosphatase (NP1_r), EC 2.4.2.1
   H+ + Nicotinate + alpha-D-Ribose 1-phosphate <-> Nicotinate D-ribonucleoside + phosphate  (cytosol)
   Genes: g.27495.CDS.4319 or g.27495.CDS.2828

12. L-aspartate oxidase (ASPO6), EC 1.4.3.16
   L-aspartate(1-) + O2 -> Hydrogen peroxide + H+ + Iminoaspartate  (cytosol)
   Genes: g.27495.CDS.5232

13. L-aspartate oxidase (ASPO7)
   L-aspartate(1-) + FMN -> Reduced FMN + H+ + Iminoaspartate  (cytosol)
   Genes: 743719.3.peg.5843

14. NAD Kinase (NADK), EC 2.7.1.23
   ATP + NAD+ -> ADP + H+ + NADP+  (cytosol)
   Genes: g.27495.CDS.4341

15. NAD kinase (dTTP) (NADK2), EC 2.7.1.23
   dTTP + NAD+ -> dTDP + H+ + NADP+  (cytosol)
   Genes: g.27495.CDS.4341

16. nicotinamide-nucleotide adenylyltransferase (NMNAT), EC 2.7.7.1, 2.7.7.18
   ATP + H+ + NMN -> NAD+ + Diphosphate  (cytosol)
   Genes: g.27495.CDS.2378 or g.27495.CDS.4118 or g.27495.CDS.2835

17. NMN phosphatase (NMNPH)
   ADP + H+ + NMN -> ATP + N-Ribosylnicotinamide  (cytosol)
   Genes: g.27495.CDS.2378 or g.27495.CDS.1656

18. Purine-Nucleoside Phosphorylase (PNP), EC 2.4.2, 2.4.2.1
   phosphate + N-Ribosylnicotinamide <-> H+ + Nicotinamide + alpha-D-Ribose 1-phosphate  (cytosol)
   Genes: g.27495.CDS.4319 or g.27495.CDS.2828

19. nicotinamidase (NNAM), EC 3.5.1.19
   H2O + Nicotinamide -> Nicotinate + Ammonium  (cytosol)
   Genes: g.27495.CDS.1026